One subsystem of Path2Models BMID000000141548, a genome-scale metabolic model of Mycobacterium smegmatis (strain ATCC 700084 / mc(2)155): 3 reactions and 2 genes.
The model assigns no subsystems; reactions are grouped by the KEGG pathway of their KEGG reaction, so a group may be only a fragment of its pathway. Arrows are two-way because the pipeline did not curate directions.

1. L-Valine:2-oxoglutarate aminotransferase, EC 2.6.1.42, 2.6.1.6
   3-methyl-2-oxobutanoate + L-glutamate <=> L-valine zwitterion + 2-oxoglutarate  (intracellular)
   Genes: MSMEG_4276 or MSMEG_0688
   KEGG R01214

2. L-Isoleucine:2-oxoglutarate aminotransferase, EC 2.6.1.42, 2.6.1.67
   2-oxoglutarate + L-isoleucine zwitterion <=> (S)-3-methyl-2-oxovalerate + L-glutamate  (intracellular)
   Genes: MSMEG_4276
   KEGG R02199

3. L-Leucine:2-oxoglutarate aminotransferase, EC 2.6.1.42, 2.6.1.6, 2.6.1.67
   4-methyl-2-oxopentanoate + L-glutamate <=> L-leucine zwitterion + 2-oxoglutarate  (intracellular)
   Genes: MSMEG_4276
   KEGG R01090

Genes: MSMEG_4276, MSMEG_0688

Subsystem: Glucosinolate biosynthesis